bin23.fa_assembly.RAST.mdl (vicru93/Community-scale-metabolic-modelling-in-AD): One carbon pool by folate
Organism: an organism or community that the file does not name
8 reactions and 9 genes.
The model file names no subsystems; reactions are grouped by the subsystem or pathway that their identifiers have in BiGG, VMH, KEGG or MetaCyc, so a group may be only a fragment of its pathway.

1. 5-methyltetrahydrofolate:NADP+ oxidoreductase, EC 1.5.1.20
   NADP + 5-Methyltetrahydrofolate ⇌ NADPH + H+ + 5-10-Methylenetetrahydrofolate  (cytosol)
   Genes: bin23.fa_assembly.RAST.CDS.263 and bin23.fa_assembly.RAST.CDS.263_mRNA

2. 5,10-methylenetetrahydrofolate:NADP+ oxidoreductase, EC 1.5.1.5
   NADP + 5-10-Methylenetetrahydrofolate ⇌ NADPH + 5-10-Methenyltetrahydrofolate  (cytosol)
   Genes: bin23.fa_assembly.RAST.CDS.929

3. 5,10-Methenyltetrahydrofolate 5-hydrolase(decyclizing), EC 3.5.4.9
   H2O + 5-10-Methenyltetrahydrofolate ⇌ H+ + 10-Formyltetrahydrofolate  (cytosol)
   Genes: bin23.fa_assembly.RAST.CDS.929

4. rxn03005, EC 2.1.2.2
   2 H+ + Tetrahydrofolate + N-Formyl-GAR ⇌ H2O + 5-10-Methenyltetrahydrofolate + GAR  (cytosol)
   Genes: bin23.fa_assembly.RAST.CDS.761_mRNA and bin23.fa_assembly.RAST.CDS.761

5. 5-methyltetrahydrofolate:NAD+ oxidoreductase, EC 1.5.1.20
   NAD + 5-Methyltetrahydrofolate ⇌ NADH + H+ + 5-10-Methylenetetrahydrofolate  (cytosol)
   Genes: bin23.fa_assembly.RAST.CDS.263 and bin23.fa_assembly.RAST.CDS.263_mRNA

6. Formate:tetrahydrofolate ligase (ADP-forming), EC 6.3.4.3
   ATP + Formate + Tetrahydrofolate → ADP + Phosphate + 10-Formyltetrahydrofolate  (cytosol)
   Genes: bin23.fa_assembly.RAST.CDS.2748_mRNA and bin23.fa_assembly.RAST.CDS.2748

7. 5,6,7,8-Tetrahydrofolate:NADP+ oxidoreductase, EC 1.5.1.3
   NADP + Tetrahydrofolate ⇌ NADPH + H+ + Dihydrofolate  (cytosol)
   Genes: bin23.fa_assembly.RAST.CDS.2837_mRNA and bin23.fa_assembly.RAST.CDS.2837

8. Dihydrofolate:NADP+ oxidoreductase, EC 1.5.1.3
   NADP + Dihydrofolate ⇌ NADPH + H+ + Folate  (cytosol)
   Genes: bin23.fa_assembly.RAST.CDS.2837_mRNA and bin23.fa_assembly.RAST.CDS.2837

Genes: bin23.fa_assembly.RAST.CDS.263, bin23.fa_assembly.RAST.CDS.263_mRNA, bin23.fa_assembly.RAST.CDS.929, bin23.fa_assembly.RAST.CDS.2748_mRNA, bin23.fa_assembly.RAST.CDS.2748, bin23.fa_assembly.RAST.CDS.761_mRNA, bin23.fa_assembly.RAST.CDS.761, bin23.fa_assembly.RAST.CDS.2837_mRNA, bin23.fa_assembly.RAST.CDS.2837